One subsystem of AGORA2 Escherichia coli 9 1649, a genome-scale metabolic model of Escherichia coli 9 1649, version 2.01: 20 reactions and 18 genes.

- Glyceraldehyde 3-phosphate + H+ + Pyruvate → CO2 + 1-deoxy-D-xylulose 5-phosphate in the cytosol. 1-deoxy-D-xylulose 5-phosphate synthase (EC 4.1.3.37), encoded by 869685.3.1315.peg.
- 1-deoxy-D-xylulose 5-phosphate + H+ + NADPH ⇌ 2-C-methyl-D-erythritol 4-phosphate + NADP+ in the cytosol. 1-deoxy-D-xylulose reductoisomerase, reversible (EC 1.1.1.267), encoded by EC91649_RS09655 or WP_000811913.1.
- 2-C-methyl-D-erythritol 4-phosphate + CTP + H+ → 4-(cytidine 5-diphospho)-2-C-methyl-D-erythritol + Diphosphate in the cytosol. 2-C-methyl-D-erythritol 4-phosphate cytidylyltransferase (EC 2.7.7.60), encoded by WP_000246149.1 or EC91649_RS20925.
- 4-(cytidine 5-diphospho)-2-C-methyl-D-erythritol + ATP → 2-phospho-4-(cytidine 5-diphospho)-2-C-methyl-D-erythritol + ADP + H+ in the cytosol. 4-(cytidine 5-diphospho)-2-C-methyl-D-erythritol kinase (EC 2.7.1.148), encoded by EC91649_RS13690.
- 2-phospho-4-(cytidine 5-diphospho)-2-C-methyl-D-erythritol → 2-C-methyl-D-erythritol 2,4-cyclodiphosphate + CMP in the cytosol. 2-C-methyl-D-erythritol 2,4-cyclodiphosphate synthase (EC 4.6.1.12), encoded by WP_001219238.1 or EC91649_RS20920.
- 2-C-methyl-D-erythritol 2,4-cyclodiphosphate + NADH → 1-hydroxy-2-methyl-2-(E)-butenyl 4-diphosphate + H2O + NAD+ in the cytosol. 2C-methyl-D-erythritol 2,4 cyclodiphosphate dehydratase (EC 1.17.7.1), encoded by EC91649_RS19900.
- 1-hydroxy-2-methyl-2-(E)-butenyl 4-diphosphate + H+ + NADH → Dimethylallyl diphosphate + H2O + NAD+ in the cytosol. 1-hydroxy-2-methyl-2-(E)-butenyl 4-diphosphate reductase (dmpp) (EC 1.17.1.2), encoded by WP_001166403.1 or EC91649_RS08375.
- Aspulvinone E + 2 Dimethylallyl diphosphate ⇌ Aspulvinone H + 2 Diphosphate in the cytosol. Dimethylallyl-diphosphate:aspulvinone-E dimethylallyltransferase, encoded by EC91649_RS03700.
- 1-hydroxy-2-methyl-2-(E)-butenyl 4-diphosphate + H+ + NADPH ⇌ Dimethylallyl diphosphate + H2O + NADP+ in the cytosol. 4-hydroxy-3-methylbut-2-enyl diphosphate reductase (NADP), reversible (EC 1.17.1.2), encoded by WP_001166403.1 or EC91649_RS08375.
- Dimethylallyl diphosphate + Leachianone G ⇌ Diphosphate + Sophoraflavanone G in the cytosol. dimethylallyl-diphosphate:leachianone-G 2-dimethylallyltransferase, encoded by EC91649_RS06505.
- Dimethylallyl diphosphate + Naringenin ⇌ Flavaprenin + Diphosphate in the cytosol. dimethylallyl-diphosphate:naringenin 8-dimethylallyltransferase, encoded by WP_001305044.1 or EC91649_RS03035.
- 1-hydroxy-2-methyl-2-(E)-butenyl 4-diphosphate + H+ + NADH → H2O + Isopentenyl diphosphate + NAD+ in the cytosol. 1-hydroxy-2-methyl-2-(E)-butenyl 4-diphosphate reductase (ipdp) (EC 1.17.1.2), encoded by EC91649_RS08375 or WP_001166403.1.
- 2-trans,6-trans,10-trans-geranylgeranyl diphosphate(3-) + Isopentenyl diphosphate → all-trans-Pentaprenyl diphosphate + Diphosphate in the cytosol. geranylgeranyltranstransferase (EC 2.5.1.81), encoded by WP_001047347.1 or EC91649_RS24290.
- Isopentenyl diphosphate + all-trans-Pentaprenyl diphosphate → all-trans-Hexaprenyl diphosphate + Diphosphate in the cytosol. trans-pentaprenyltranstransferase (EC 2.5.1.90), encoded by EC91649_RS24290 or WP_001047347.1.
- all-trans-Hexaprenyl diphosphate + Isopentenyl diphosphate → all-trans-Heptaprenyl diphosphate + Diphosphate in the cytosol. trans-hexaprenyltranstransferase (EC 2.5.1.30), encoded by WP_001047347.1 or EC91649_RS24290.
- all-trans-Heptaprenyl diphosphate + Isopentenyl diphosphate → all-trans-Octaprenyl diphosphate + Diphosphate in the cytosol. all-trans-Heptaprenyltransferase (EC 2.5.1.90), encoded by EC91649_RS24290 or WP_001047347.1.
- Farnesyl diphosphate + 4 Isopentenyl diphosphate → all-trans-Heptaprenyl diphosphate + 4 Diphosphate in the cytosol. prenyl transferase (EC 2.5.1.30), no gene assigned.
- 1-hydroxy-2-methyl-2-(E)-butenyl 4-diphosphate + H+ + NADPH → H2O + Isopentenyl diphosphate + NADP+ in the cytosol. isopentenyl-diphosphateNAD(P)+ oxidoreductase (EC 1.17.1.2), encoded by WP_001166403.1 or EC91649_RS08375.
- H2O + O2 + Prenyl-L-cysteine → L-cysteine + Hydrogen peroxide + Prenal in the cytosol. S-prenyl-L-cysteine:oxygen oxidoreductase, encoded by WP_001370746.1.
- 4-hydroxybenzoate + all-trans-Nonaprenyl diphosphate; solanesyl diphosphate ⇌ Nonaprenyl-4-hydroxybenzoate + Diphosphate in the cytosol. solanesyl-diphosphate:4-hydroxybenzoate nonaprenyltransferase, encoded by EC91649_RS03700.

Genes: EC91649_RS13690, EC91649_RS03700, WP_001166403.1, EC91649_RS08375, EC91649_RS09655, WP_000811913.1, 869685.3.1315.peg, WP_001047347.1, EC91649_RS24290, EC91649_RS06505, EC91649_RS19900, WP_001219238.1, EC91649_RS20920, WP_000246149.1, EC91649_RS20925, WP_001305044.1, EC91649_RS03035, WP_001370746.1

Subsystem: Terpenoid backbone biosynthesis